Borrelia_burgdorferi_B31_SEED_model (dengxiao01/model_contorl): Transport, Outer Membrane Porin
Organism: Borreliella burgdorferi B31
13 reactions.
The model file names no subsystems; reactions are grouped by the subsystem or pathway that their identifiers have in BiGG, VMH, KEGG or MetaCyc, so a group may be only a fragment of its pathway.

reaction | equation | compartment | EC | gene rule | PMID
mnxr96797c2c3 | chloride [extracellular region] <-> chloride [cytoplasm] | several | - | - | -
Boundary reactions, extracellular region, both ways: glycine betaine; Mg(2+); putrescine; spermidine; D-mannitol; sucrose; N-acetyl-D-mannosamine; meso-2,6-diaminoheptanedioate; L-cysteinylglycine; chloride; Co(2+); Cu(2+).